Metabolic pathways - Oxynema aestuarii (part 5 of 6)
KEGG pathway oxy01100
Organism: Oxynema aestuarii (Prokaryotes > Bacteria > Cyanobacteriota > Oxynema)
Projected from a reference pathway through KEGG orthologs, so not all of it need apply to this organism.

Further reactions
* (4R)-4-Hydroxy-2-oxoglutarate <=> L-erythro-4-Hydroxyglutamate. L-erythro-4-Hydroxyglutamate + 2-Oxoglutarate <=> (4R)-4-Hydroxy-2-oxoglutarate + L-Glutamate (R05052, EC 2.6.1.1). Catalysed by aspartate aminotransferase: HCG48_08350.
* L-erythro-4-Hydroxyglutamate <=> L-1-Pyrroline-3-hydroxy-5-carboxylate. L-1-Pyrroline-3-hydroxy-5-carboxylate + NAD+ + 2 H2O <=> L-erythro-4-Hydroxyglutamate + NADH + H+ (R04444, EC 1.2.1.88). Catalysed by RHH-type transcriptional regulator, proline utilization regulon repressor / proline dehydrogenase / delta 1-pyrroline-5-carboxylate dehydrogenase: pruA.
* L-erythro-4-Hydroxyglutamate <=> L-1-Pyrroline-3-hydroxy-5-carboxylate. L-1-Pyrroline-3-hydroxy-5-carboxylate + NADP+ + 2 H2O <=> L-erythro-4-Hydroxyglutamate + NADPH + H+ (R04445, EC 1.2.1.88). Catalysed by RHH-type transcriptional regulator, proline utilization regulon repressor / proline dehydrogenase / delta 1-pyrroline-5-carboxylate dehydrogenase: pruA.
* L-erythro-4-Hydroxyglutamate <=> L-4-Hydroxyglutamate semialdehyde. L-erythro-4-Hydroxyglutamate + NADH + H+ <=> L-4-Hydroxyglutamate semialdehyde + NAD+ + H2O (R05051, EC 1.2.1.88). Catalysed by RHH-type transcriptional regulator, proline utilization regulon repressor / proline dehydrogenase / delta 1-pyrroline-5-carboxylate dehydrogenase: pruA.
* Glyoxylate <=> Glycolate. Glycolate + Acceptor <=> Glyoxylate + Reduced acceptor (R00476, EC 1.1.99.14). Catalysed by glycolate dehydrogenase FAD-linked subunit: glcD; glycolate dehydrogenase FAD-binding subunit: HCG48_24610; glycolate dehydrogenase iron-sulfur subunit: HCG48_24615.
* Ammonia <=> Hydroxylamine. Ammonia + NAD+ + H2O <=> Hydroxylamine + NADH + H+ (R00143, EC 1.7.99.1). Catalysed by hydroxylamine reductase: hcp (HCG48_23605).
* Acetate <=> Acetyl adenylate. ATP + Acetate <=> Diphosphate + Acetyl adenylate (R00316, EC 6.2.1.1). Catalysed by acetyl-CoA synthetase: acs.
* Acetyl adenylate <=> Acetyl-CoA. Acetyl adenylate + CoA <=> AMP + Acetyl-CoA (R00236, EC 6.2.1.1). Catalysed by acetyl-CoA synthetase: acs.
* Acetaldehyde <=> Acetate. Acetaldehyde + NAD+ + H2O <=> Acetate + NADH + H+ (R00710, EC 1.2.1.3). Catalysed by aldehyde dehydrogenase (NAD+): HCG48_01405.
* Acetyl phosphate <=> Acetate. Acetyl phosphate + H2O <=> Acetate + Orthophosphate (R00317, EC 3.6.1.7). Catalysed by acylphosphatase: HCG48_04635.
* Pyruvate <=> (S)-Lactate. (S)-Lactate + NAD+ <=> Pyruvate + NADH + H+ (R00703, EC 1.1.1.27). Catalysed by L-lactate dehydrogenase: HCG48_24035.
* L-Cysteate <=> 3-Sulfopyruvate. L-Cysteate + 2-Oxoglutarate <=> 3-Sulfopyruvate + L-Glutamate (R02433, EC 2.6.1.1). Catalysed by aspartate aminotransferase: HCG48_08350.
* D-Alanine <=> D-Alanyl-D-alanine. ATP + 2 D-Alanine <=> ADP + Orthophosphate + D-Alanyl-D-alanine (R01150, EC 6.3.2.4). Catalysed by D-alanine-D-alanine ligase: HCG48_00610.
* Pyruvate <=> Mercaptopyruvate. Mercaptopyruvate + Thioredoxin <=> Hydrogen sulfide + Pyruvate + Thioredoxin disulfide (R03105, EC 2.8.1.2). Catalysed by thiosulfate/3-mercaptopyruvate sulfurtransferase: HCG48_05830.
* 3-Sulfinylpyruvate <=> 3-Sulfino-L-alanine. 3-Sulfino-L-alanine + 2-Oxoglutarate <=> 3-Sulfinylpyruvate + L-Glutamate (R02619, EC 2.6.1.1). Catalysed by aspartate aminotransferase: HCG48_08350.
* L-Cysteine + [Enzyme]-cysteine <=> [Enzyme]-S-sulfanylcysteine. [Enzyme]-cysteine + L-Cysteine <=> [Enzyme]-S-sulfanylcysteine + L-Alanine (R07460, EC 2.8.1.7). Catalysed by cysteine desulfurase: HCG48_03365, HCG48_10185.
* Mercaptopyruvate <=> L-Cysteine. L-Cysteine + 2-Oxoglutarate <=> Mercaptopyruvate + Glutamate (R00896, EC 2.6.1.1). Catalysed by aspartate aminotransferase: HCG48_08350.
* Phosphoenolpyruvate <=> Pyruvate. Nucleoside triphosphate + Pyruvate <=> NDP + Phosphoenolpyruvate (R02320, EC 2.7.1.40). Catalysed by pyruvate kinase: pyk.
* Oxaloacetate <=> L-Aspartate. L-Aspartate + H2O + Oxygen <=> Oxaloacetate + Ammonia + Hydrogen peroxide (R00357, EC 1.4.3.16). Catalysed by L-aspartate oxidase: nadB.
* 2-Oxoglutarate <=> Succinyl-CoA. 2-Oxoglutarate + CoA + NAD+ <=> Succinyl-CoA + CO2 + NADH + H+ (R08549, EC 1.2.1.105). Catalysed by dihydrolipoyl dehydrogenase: lpdA.
* D-Glutamate <=> D-Glutamine. D-Glutamine + H2O <=> D-Glutamate + Ammonia (R01579, EC 3.5.1.2). Catalysed by glutaminase: glsA; phosphoribosylformylglycinamidine synthase subunit PurQ / glutaminase: purQ.
* (S)-3-Hydroxyisobutyrate <=> (S)-Methylmalonate semialdehyde. (S)-3-Hydroxyisobutyrate + NAD+ <=> (S)-Methylmalonate semialdehyde + NADH + H+ (R05066, EC 1.1.1.31). Catalysed by 3-hydroxyisobutyrate dehydrogenase: HCG48_21815.
* (S)-Methylmalonate semialdehyde <=> Methylmalonate. (S)-Methylmalonate semialdehyde + NAD+ + H2O <=> Methylmalonate + NADH + H+ (R03869, EC 1.2.1.3). Catalysed by aldehyde dehydrogenase (NAD+): HCG48_01405.
* Phenylpyruvate <=> 2-Hydroxyphenylacetate. Phenylpyruvate + Oxygen <=> 2-Hydroxyphenylacetate + CO2 (R01372, EC 1.13.11.27). Catalysed by 4-hydroxyphenylpyruvate dioxygenase: hppD.
* Phenylpyruvate <=> 2-Hydroxy-3-phenylpropenoate (R01378, EC 5.3.2.1). Catalysed by phenylpyruvate tautomerase: HCG48_05330.
* 2-Phenylacetamide <=> Phenylacetic acid. 2-Phenylacetamide + H2O <=> Phenylacetic acid + Ammonia (R02540, EC 3.5.1.4). Catalysed by amidase: HCG48_07345.
* 3-(4-Hydroxyphenyl)pyruvate <=> 2-Hydroxy-3-(4-hydroxyphenyl)propenoate (R03342, EC 5.3.2.1). Catalysed by phenylpyruvate tautomerase: HCG48_05330.
* Mandelonitrile <=> Prunasin. Prunasin + H2O <=> Mandelonitrile + D-Glucose (R02558, EC 3.2.1.21). Catalysed by beta-glucosidase: HCG48_10095.
* Prunasin <=> Amygdalin. Prunasin + D-Glucose <=> Amygdalin + H2O (R02985, EC 3.2.1.21). Catalysed by beta-glucosidase: HCG48_10095.
* Quercetin <=> Isoquercitrin. Isoquercitrin + H2O <=> Quercetin + beta-D-Glucose (R13065, EC 3.2.1.21). Catalysed by beta-glucosidase: HCG48_10095.
* Itaconate <=> Itaconyl-CoA. ATP + Itaconate + CoA <=> ADP + Orthophosphate + Itaconyl-CoA (R02404, EC 6.2.1.5). Catalysed by succinyl-CoA synthetase alpha subunit: HCG48_16825; succinyl-CoA synthetase beta subunit: HCG48_16830.
* D-Fructose 6-phosphate <=> D-Fructose 1,6-bisphosphate. Diphosphate + D-Fructose 6-phosphate <=> Orthophosphate + D-Fructose 1,6-bisphosphate (R00764, EC 2.7.1.90). Catalysed by ATP-dependent phosphofructokinase / diphosphate-dependent phosphofructokinase: HCG48_15675.
* D-Ribulose 5-phosphate <=> D-Ribulose. ATP + D-Ribulose <=> ADP + D-Ribulose 5-phosphate (R01526, EC 2.7.1.47). Catalysed by D-ribulokinase: HCG48_19180.
* GTP <=> Guanosine 3'-diphosphate 5'-triphosphate. ATP + GTP <=> AMP + Guanosine 3'-diphosphate 5'-triphosphate (R00429, EC 2.7.6.5). Catalysed by GTP diphosphokinase / guanosine-3',5'-bis(diphosphate) 3'-diphosphatase: HCG48_04200.
* Guanosine 3'-diphosphate 5'-triphosphate <=> Guanosine 3',5'-bis(diphosphate). Guanosine 3'-diphosphate 5'-triphosphate + H2O <=> Guanosine 3',5'-bis(diphosphate) + Orthophosphate (R03409, EC 3.6.1.11, 3.6.1.40). Catalysed by exopolyphosphatase / guanosine-5'-triphosphate,3'-diphosphate pyrophosphatase: HCG48_15740.
* Guanosine 3',5'-bis(diphosphate) <=> GDP. Guanosine 3',5'-bis(diphosphate) + H2O <=> GDP + Diphosphate (R00336, EC 3.1.7.2). Catalysed by GTP diphosphokinase / guanosine-3',5'-bis(diphosphate) 3'-diphosphatase: HCG48_04200.
* GDP <=> GTP. GTP + Pyruvate <=> GDP + Phosphoenolpyruvate (R00430, EC 2.7.1.40). Catalysed by pyruvate kinase: pyk.
* GTP <=> 3',5'-Cyclic GMP. GTP <=> 3',5'-Cyclic GMP + Diphosphate (R00434, EC 4.6.1.1). Catalysed by adenylate cyclase: HCG48_00460, HCG48_00850, HCG48_01540, HCG48_03015, HCG48_05265, HCG48_07380, HCG48_07820, HCG48_07935, HCG48_09405, HCG48_11280, HCG48_11685, HCG48_12630, HCG48_13950, HCG48_14150, HCG48_14305, HCG48_15465, HCG48_15505, HCG48_16090, HCG48_16460, HCG48_17180, HCG48_18380, HCG48_19585, HCG48_21515, HCG48_21540, HCG48_21545, HCG48_22930, HCG48_23370, HCG48_23830, HCG48_24255, HCG48_24790, HCG48_24865, HCG48_24915.
* Xanthosine 5'-phosphate <=> Xanthosine. Xanthosine 5'-phosphate + H2O <=> Xanthosine + Orthophosphate (R02719, EC 3.1.3.5). Catalysed by 5'/3'-nucleotidase: surE.
* GTP <=> dGTP. dGTP + Thioredoxin disulfide + H2O <=> GTP + Thioredoxin (R02020, EC 1.17.4.2). Catalysed by ribonucleotide reductase, class II: HCG48_04430.
* dGTP <=> dGMP. dGTP + H2O <=> dGMP + Diphosphate (R01855, EC 3.6.1.-). Catalysed by XTP/dITP diphosphohydrolase: rdgB (HCG48_05425).
* Deoxyguanosine <=> dGMP. dGMP + H2O <=> Deoxyguanosine + Orthophosphate (R01968, EC 3.1.3.5). Catalysed by 5'/3'-nucleotidase: surE.
* Tetrahydrofolate <=> 10-Formyltetrahydrofolate. 10-Formyltetrahydrofolate + H2O <=> Formate + Tetrahydrofolate (R00944, EC 3.5.1.10). Catalysed by formyltetrahydrofolate deformylase: purU (HCG48_19015).
* Folinic acid <=> 5,10-Methenyltetrahydrofolate. ATP + Folinic acid + H+ <=> ADP + Orthophosphate + 5,10-Methenyltetrahydrofolate (R02301, EC 6.3.3.2). Catalysed by 5-formyltetrahydrofolate cyclo-ligase: HCG48_19265.
* Tetrahydrofolate <=> 10-Formyltetrahydrofolate. L-Methionyl-tRNA + 10-Formyltetrahydrofolate <=> Tetrahydrofolate + N-Formylmethionyl-tRNA (R03940, EC 2.1.2.9). Catalysed by methionyl-tRNA formyltransferase: HCG48_03100.
* Tetrahydrofolate <=> 5,10-Methenyltetrahydrofolate. 5'-Phosphoribosylglycinamide + 5,10-Methenyltetrahydrofolate + H2O <=> 5'-Phosphoribosyl-N-formylglycinamide + Tetrahydrofolate (R04326, EC 2.1.2.2). Catalysed by phosphoribosylglycinamide formyltransferase 1: HCG48_13385.
* L-Methionine <=> Methanethiol. O-Acetyl-L-homoserine + Methanethiol <=> L-Methionine + Acetate (R00651, EC 2.5.1.49). Catalysed by O-acetylhomoserine (thiol)-lyase: HCG48_15840.
* Thiosulfate <=> Sulfite. Thiosulfate + Cyanide ion <=> Sulfite + Thiocyanate (R01931, EC 2.8.1.1). Catalysed by thiosulfate/3-mercaptopyruvate sulfurtransferase: HCG48_05830.
* Sulfate <=> Adenylyl sulfate. ADP + Sulfate <=> Orthophosphate + Adenylyl sulfate (R00530, EC 2.7.7.5). Catalysed by sulfate adenylyltransferase (ADP) / ATP adenylyltransferase: HCG48_24580.
* Adenylyl sulfate <=> P1,P4-Bis(5'-adenosyl)tetraphosphate. Adenylyl sulfate + ATP <=> Sulfate + P1,P4-Bis(5'-adenosyl)tetraphosphate (R01618, EC 2.7.7.53). Catalysed by sulfate adenylyltransferase (ADP) / ATP adenylyltransferase: HCG48_24580.
* Adenosine <=> Adenine. Adenosine + Orthophosphate <=> Adenine + alpha-D-Ribose 1-phosphate (R01561, EC 2.4.2.1). Catalysed by purine-nucleoside/S-methyl-5'-thioadenosine phosphorylase / adenosine deaminase: pgeF.
* AMP <=> Adenine. AMP + Diphosphate <=> Adenine + 5-Phospho-alpha-D-ribose 1-diphosphate (R00190, EC 2.4.2.7). Catalysed by adenine phosphoribosyltransferase: HCG48_23890.
* P1,P4-Bis(5'-adenosyl)tetraphosphate <=> ADP. ADP + ATP <=> Orthophosphate + P1,P4-Bis(5'-adenosyl)tetraphosphate (R00126, EC 2.7.7.53). Catalysed by sulfate adenylyltransferase (ADP) / ATP adenylyltransferase: HCG48_24580.
* P1,P4-Bis(5'-adenosyl)tetraphosphate <=> ATP. P1,P4-Bis(5'-adenosyl)tetraphosphate + H2O <=> ATP + AMP (R00184, EC 3.6.1.17). Catalysed by bis(5'-nucleosidyl)-tetraphosphatase: HCG48_09920.
* ATP <=> 3',5'-Cyclic AMP. ATP <=> 3',5'-Cyclic AMP + Diphosphate (R00089, EC 4.6.1.1). Catalysed by adenylate cyclase: HCG48_00460, HCG48_00850, HCG48_01540, HCG48_03015, HCG48_05265, HCG48_07380, HCG48_07820, HCG48_07935, HCG48_09405, HCG48_11280, HCG48_11685, HCG48_12630, HCG48_13950, HCG48_14150, HCG48_14305, HCG48_15465, HCG48_15505, HCG48_16090, HCG48_16460, HCG48_17180, HCG48_18380, HCG48_19585, HCG48_21515, HCG48_21540, HCG48_21545, HCG48_22930, HCG48_23370, HCG48_23830, HCG48_24255, HCG48_24790, HCG48_24865, HCG48_24915.
* 3',5'-Cyclic AMP <=> AMP. 3',5'-Cyclic AMP + H2O <=> AMP (R00191, EC 3.1.4.53). Catalysed by 3',5'-cyclic-AMP phosphodiesterase: cpdA (HCG48_04410).
* ATP <=> dATP. dATP + Thioredoxin disulfide + H2O <=> ATP + Thioredoxin (R02014, EC 1.17.4.2). Catalysed by ribonucleotide reductase, class II: HCG48_04430.
* dATP <=> dADP. dATP + Pyruvate <=> dADP + Phosphoenolpyruvate (R01138, EC 2.7.1.40). Catalysed by pyruvate kinase: pyk.
* dADP <=> dAMP. ATP + dAMP <=> ADP + dADP (R01547, EC 2.7.4.3). Catalysed by adenylate kinase: HCG48_06005, HCG48_17825.
* dAMP <=> Deoxyadenosine. dAMP + H2O <=> Deoxyadenosine + Orthophosphate (R02088, EC 3.1.3.5). Catalysed by 5'/3'-nucleotidase: surE.
* Deoxyadenosine <=> Deoxyinosine. Deoxyadenosine + H2O <=> Deoxyinosine + Ammonia (R02556, EC 3.5.4.4). Catalysed by adenosine deaminase: HCG48_06835.
* Cob(I)yrinate a,c diamide <=> Adenosyl cobyrinate a,c diamide. Cob(I)yrinate a,c diamide + ATP <=> Adenosyl cobyrinate a,c diamide + Triphosphate (R05220, EC 2.5.1.17). Catalysed by cob(I)alamin adenosyltransferase: HCG48_17815; cob(I)alamin adenosyltransferase: cobO, HCG48_19775.
* Phytyl diphosphate <=> Geranylgeranyl diphosphate. Geranylgeranyl diphosphate + 3 H+ + 3 NADPH <=> Phytyl diphosphate + 3 NADP+ (R02063, EC 1.3.1.83). Catalysed by geranylgeranyl diphosphate/geranylgeranyl-bacteriochlorophyllide a reductase: chlP (HCG48_23715).
* 1-(5'-Phosphoribosyl)-5-amino-4-imidazolecarboxamide <=> 5-Amino-4-imidazolecarboxyamide. 1-(5'-Phosphoribosyl)-5-amino-4-imidazolecarboxamide + Diphosphate <=> 5-Amino-4-imidazolecarboxyamide + 5-Phospho-alpha-D-ribose 1-diphosphate (R04378, EC 2.4.2.7). Catalysed by adenine phosphoribosyltransferase: HCG48_23890.
* Hypoxanthine <=> Adenine. Adenine + H2O <=> Hypoxanthine + Ammonia (R01244, EC 3.5.4.2). Catalysed by adenine deaminase: HCG48_09515.
* Dimethylallyl diphosphate <=> tRNA containing 6-isopentenyladenosine. Dimethylallyl diphosphate + tRNA adenine <=> Diphosphate + tRNA containing 6-isopentenyladenosine (R01122, EC 2.5.1.75). Catalysed by tRNA dimethylallyltransferase: miaA (HCG48_09805).
* 3-Methyl-2-oxobutanoic acid <=> L-Valine. L-Valine + Pyruvate <=> 3-Methyl-2-oxobutanoic acid + L-Alanine (R01215, EC 2.6.1.66). Catalysed by valine--pyruvate aminotransferase: HCG48_20110.
* D-Fructose <=> D-Fructose 6-phosphate. ATP + D-Fructose <=> ADP + D-Fructose 6-phosphate (R00760, EC 2.7.1.4). Catalysed by fructokinase: HCG48_24250.
* D-Fructose 1-phosphate <=> Glycerone phosphate. D-Fructose 1-phosphate <=> Glycerone phosphate + D-Glyceraldehyde (R02568, EC 4.1.2.13). Catalysed by fructose-bisphosphate aldolase, class II: fba.
* beta-D-Glucose <=> beta-D-Glucose 6-phosphate. ATP + beta-D-Glucose <=> ADP + beta-D-Glucose 6-phosphate (R01600, EC 2.7.1.2). Catalysed by glucokinase: HCG48_19745; glucokinase: HCG48_04040.
* beta-D-Glucose <=> beta-D-Glucose 6-phosphate. Polyphosphate + beta-D-Glucose <=> Polyphosphate + beta-D-Glucose 6-phosphate (R02187, EC 2.7.1.63). Catalysed by polyphosphate glucokinase: HCG48_21775.
* CTP <=> CMP. CTP + H2O <=> CMP + Diphosphate (R00515, EC 3.6.1.-). Catalysed by nucleoside triphosphate pyrophosphatase: HCG48_15095.
* CMP <=> Cytidine. CMP + H2O <=> Cytidine + Orthophosphate (R00511, EC 3.1.3.5). Catalysed by 5'/3'-nucleotidase: surE.
* Uracil <=> Cytosine. Cytosine + H2O <=> Uracil + Ammonia (R00974, EC 3.5.4.1). Catalysed by cytosine/creatinine deaminase: codA (HCG48_21825).
* CDP <=> CMP. ATP + CMP <=> ADP + CDP (R00512, EC 2.7.4.25). Catalysed by pantoate ligase / CMP/dCMP kinase: HCG48_19985.
* CTP <=> dCTP. dCTP + Thioredoxin disulfide + H2O <=> CTP + Thioredoxin (R02022, EC 1.17.4.2). Catalysed by ribonucleotide reductase, class II: HCG48_04430.
* dUTP <=> UTP. dUTP + Thioredoxin disulfide + H2O <=> UTP + Thioredoxin (R02023, EC 1.17.4.2). Catalysed by ribonucleotide reductase, class II: HCG48_04430.
* dUMP <=> dCMP. dCMP + H2O <=> dUMP + Ammonia (R01663, EC 3.5.4.12). Catalysed by dCMP deaminase: HCG48_22050.
* L-Serine <=> 5,10-Methylenetetrahydromethanopterin. L-Serine + 5,6,7,8-Tetrahydromethanopterin <=> 5,10-Methylenetetrahydromethanopterin + Glycine + H2O (R09099, EC 2.1.2.1). Catalysed by glycine hydroxymethyltransferase: HCG48_20990.
* Uroporphyrinogen I <=> Coproporphyrinogen I. Uroporphyrinogen I <=> Coproporphyrinogen I + 4 CO2 (R04972, EC 4.1.1.37). Catalysed by uroporphyrinogen decarboxylase: HCG48_01460.
* Protoporphyrin <=> Magnesium protoporphyrin. ATP + Protoporphyrin + Magnesium cation + H2O <=> ADP + Orthophosphate + Magnesium protoporphyrin + 2 H+ (R03877, EC 6.6.1.1). Catalysed by magnesium chelatase subunit H: bchH (HCG48_10470), HCG48_10550; magnesium chelatase subunit D: bchD (HCG48_16330); magnesium chelatase subunit I: bchI (HCG48_11440).
* Magnesium protoporphyrin <=> Magnesium protoporphyrin monomethyl ester. S-Adenosyl-L-methionine + Magnesium protoporphyrin <=> S-Adenosyl-L-homocysteine + Magnesium protoporphyrin monomethyl ester (R04237, EC 2.1.1.11). Catalysed by magnesium-protoporphyrin O-methyltransferase: HCG48_06760.
* Links NADPH + Magnesium protoporphyrin monomethyl ester and NADP+ + Divinylprotochlorophyllide. Magnesium protoporphyrin monomethyl ester + 3 NADPH + 3 H+ + 3 Oxygen <=> Divinylprotochlorophyllide + 3 NADP+ + 5 H2O (R10068, EC 1.14.13.81). Catalysed by magnesium-protoporphyrin IX monomethyl ester (oxidative) cyclase: acsF (HCG48_01810), acsF (HCG48_10825).
* Protochlorophyllide <=> Chlorophyllide. Chlorophyllide + NADP+ <=> Protochlorophyllide + NADPH + H+ (R03845, EC 1.3.1.33). Catalysed by protochlorophyllide reductase: HCG48_04180.
* Chlorophyllide <=> Chlorophyll a. Chlorophyllide + Phytyl diphosphate <=> Chlorophyll a + Diphosphate (R06284, EC 2.5.1.62). Catalysed by chlorophyll/bacteriochlorophyll a synthase: chlG (HCG48_00270).
* Protochlorophyllide <=> Chlorophyllide. Chlorophyllide + Oxidized ferredoxin + 2 ADP + 2 Orthophosphate <=> Protochlorophyllide + Reduced ferredoxin + 2 ATP + 2 H2O (R06282, EC 1.3.7.7). Catalysed by light-independent protochlorophyllide reductase subunit L: HCG48_14365; light-independent protochlorophyllide reductase subunit N: HCG48_14375.
* Divinylprotochlorophyllide <=> Protochlorophyllide. Protochlorophyllide + 2 Oxidized ferredoxin <=> Divinylprotochlorophyllide + 2 Reduced ferredoxin + 2 H+ (R11519, EC 1.3.7.13). Catalysed by 3,8-divinyl protochlorophyllide a 8-vinyl-reductase (ferredoxin): HCG48_07140.
* Heme <=> Heme O. Heme + H2O + trans,trans-Farnesyl diphosphate <=> Heme O + Diphosphate (R07411, EC 2.5.1.141). Catalysed by heme o synthase: HCG48_03370.
* Heme <=> Biliverdin. Heme + 6 Reduced ferredoxin + 3 Oxygen + 6 H+ <=> Biliverdin + Fe2+ + CO + 6 Oxidized ferredoxin + 3 H2O (R11579, EC 1.14.15.20). Catalysed by heme oxygenase (biliverdin-producing, ferredoxin): HCG48_01815, HCG48_06335.
* Hydroxyproline <=> L-1-Pyrroline-3-hydroxy-5-carboxylate. Hydroxyproline + NAD+ <=> L-1-Pyrroline-3-hydroxy-5-carboxylate + NADH + H+ (R03291, EC 1.5.1.2). Catalysed by pyrroline-5-carboxylate reductase: proC.
* Hydroxyproline <=> L-1-Pyrroline-3-hydroxy-5-carboxylate. Hydroxyproline + NADP+ <=> L-1-Pyrroline-3-hydroxy-5-carboxylate + NADPH + H+ (R03293, EC 1.5.1.2). Catalysed by pyrroline-5-carboxylate reductase: proC.
* UMP <=> UTP. UTP + H2O <=> UMP + Diphosphate (R00662, EC 3.6.1.-). Catalysed by nucleoside triphosphate pyrophosphatase: HCG48_15095.
* UMP <=> Uridine. UMP + H2O <=> Uridine + Orthophosphate (R00963, EC 3.1.3.5). Catalysed by 5'/3'-nucleotidase: surE.
* UMP <=> Uracil. UMP + Diphosphate <=> Uracil + 5-Phospho-alpha-D-ribose 1-diphosphate (R00966, EC 2.4.2.9). Catalysed by uracil phosphoribosyltransferase: upp (HCG48_01565); pyrimidine operon attenuation protein / uracil phosphoribosyltransferase: pyrR (HCG48_24125).
* Thiamin diphosphate <=> Thiamin monophosphate. Thiamin diphosphate + H2O <=> Thiamin monophosphate + Orthophosphate (R00615, EC 3.6.1.-). Catalysed by ribosome biogenesis GTPase / thiamine phosphate phosphatase: rsgA.
* Thiamin diphosphate <=> Thiamin triphosphate. Thiamin diphosphate + ADP <=> Thiamin triphosphate + AMP (R11319, EC 2.7.4.3). Catalysed by adenylate kinase: HCG48_06005, HCG48_17825.
* Inositol 1-phosphate <=> myo-Inositol. Inositol 1-phosphate + H2O <=> myo-Inositol + Orthophosphate (R01185, EC 3.1.3.25). Catalysed by myo-inositol-1(or 4)-monophosphatase: HCG48_10640, HCG48_23020.
* Triacylated phosphatidyl-myo-inositol monomannoside <=> Triacylated phosphatidyl-myo-inositol dimannoside. GDP-D-mannose + Triacylated phosphatidyl-myo-inositol monomannoside <=> GDP + Triacylated phosphatidyl-myo-inositol dimannoside (R12041, EC 2.4.1.346). Catalysed by phosphatidyl-myo-inositol dimannoside synthase: HCG48_11795.
* Phosphatidyl-myo-inositol monomannoside <=> Phosphatidyl-myo-inositol dimannoside. GDP-D-mannose + Phosphatidyl-myo-inositol monomannoside <=> GDP + Phosphatidyl-myo-inositol dimannoside (R12040, EC 2.4.1.346). Catalysed by phosphatidyl-myo-inositol dimannoside synthase: HCG48_11795.
* 2-Polyprenyl-6-methoxyphenol <=> 2-Polyprenyl-6-methoxy-1,4-benzoquinone. 2-Polyprenyl-6-methoxyphenol + Oxygen <=> 2-Polyprenyl-6-methoxy-1,4-benzoquinone + H2O (R08773, EC 1.14.13.-). Catalysed by 2-octaprenyl-6-methoxyphenol hydroxylase: HCG48_17535.
* Links Ubiquinol and Ubiquinone. 2 Ubiquinol + Oxygen + 4 H+ <=> 2 Ubiquinone + 2 H2O + 4 H+ (R11325, EC 7.1.1.7). Catalysed by cytochrome bd ubiquinol oxidase subunit I: HCG48_23345; cytochrome bd ubiquinol oxidase subunit II: cydB (HCG48_23350).
* L-Aspartate 4-semialdehyde <=> L-Homocysteine. Hydrogen sulfide + L-Aspartate 4-semialdehyde + 2 Reduced ferredoxin + 2 H+ <=> L-Homocysteine + H2O + 2 Oxidized ferredoxin (R12505, EC 2.8.1.16). Catalysed by L-aspartate semialdehyde sulfurtransferase: HCG48_20610; L-aspartate semialdehyde sulfurtransferase ferredoxin: HCG48_09165.
* meso-2,6-Diaminoheptanedioate <=> UDP-N-acetylmuramoyl-L-alanyl-gamma-D-glutamyl-meso-2,6-diaminopimelate. ATP + UDP-N-acetylmuramoyl-L-alanyl-D-glutamate + meso-2,6-Diaminoheptanedioate <=> ADP + Orthophosphate + UDP-N-acetylmuramoyl-L-alanyl-gamma-D-glutamyl-meso-2,6-diaminopimelate (R02788, EC 6.3.2.13). Catalysed by UDP-N-acetylmuramoyl-L-alanyl-D-glutamate--2,6-diaminopimelate ligase: HCG48_15610.
* UDP-N-acetylmuramoyl-L-alanyl-gamma-D-glutamyl-meso-2,6-diaminopimelate <=> UDP-N-acetylmuramoyl-L-alanyl-D-glutamyl-6-carboxy-L-lysyl-D-alanyl-D-alanine. ATP + UDP-N-acetylmuramoyl-L-alanyl-gamma-D-glutamyl-meso-2,6-diaminopimelate + D-Alanyl-D-alanine <=> ADP + Orthophosphate + UDP-N-acetylmuramoyl-L-alanyl-D-glutamyl-6-carboxy-L-lysyl-D-alanyl-D-alanine (R04617, EC 6.3.2.10). Catalysed by UDP-N-acetylmuramoyl-tripeptide--D-alanyl-D-alanine ligase: HCG48_04945.
* UDP-N-acetylmuramoyl-L-alanyl-D-glutamyl-6-carboxy-L-lysyl-D-alanyl-D-alanine <=> Undecaprenyl-diphospho-N-acetylmuramoyl-L-alanyl-D-glutamyl-meso-2,6-diaminopimeloyl-D-alanyl-D-alanine. UDP-N-acetylmuramoyl-L-alanyl-D-glutamyl-6-carboxy-L-lysyl-D-alanyl-D-alanine + di-trans,poly-cis-Undecaprenyl phosphate <=> UMP + Undecaprenyl-diphospho-N-acetylmuramoyl-L-alanyl-D-glutamyl-meso-2,6-diaminopimeloyl-D-alanyl-D-alanine (R05630, EC 2.7.8.13). Catalysed by phospho-N-acetylmuramoyl-pentapeptide-transferase: HCG48_01650.
* Undecaprenyl-diphospho-N-acetylmuramoyl-L-alanyl-D-glutamyl-meso-2,6-diaminopimeloyl-D-alanyl-D-alanine <=> Undecaprenyl-diphospho-N-acetylmuramoyl-(N-acetylglucosamine)-L-alanyl-D-glutamyl-meso-2,6-diaminopimeloyl-D-alanyl-D-alanine. Undecaprenyl-diphospho-N-acetylmuramoyl-L-alanyl-D-glutamyl-meso-2,6-diaminopimeloyl-D-alanyl-D-alanine + UDP-N-acetyl-alpha-D-glucosamine <=> Undecaprenyl-diphospho-N-acetylmuramoyl-(N-acetylglucosamine)-L-alanyl-D-glutamyl-meso-2,6-diaminopimeloyl-D-alanyl-D-alanine + UDP (R05032, EC 2.4.1.227). Catalysed by UDP-N-acetylglucosamine--N-acetylmuramyl-(pentapeptide) pyrophosphoryl-undecaprenol N-acetylglucosamine transferase: murG (HCG48_06970).
* Sucrose <=> D-Glucose + D-Fructose. Sucrose + H2O <=> D-Fructose + D-Glucose (R00801, EC 3.2.1.20, 3.2.1.26). Catalysed by alpha-glucosidase: HCG48_06780; beta-fructofuranosidase: HCG48_24465.
* UDP-glucose <=> Sucrose. UDP-glucose + D-Fructose <=> UDP + Sucrose (R00806, EC 2.4.1.13). Catalysed by sucrose synthase: HCG48_05910, HCG48_11845.
* Cellobiose <=> D-Glucose. Cellobiose + H2O <=> 2 D-Glucose (R00306, EC 3.2.1.21). Catalysed by beta-glucosidase: HCG48_10095.
* Cellodextrin <=> Cellobiose. Cellodextrin + (n-2) H2O <=> (n-2) D-Glucose + Cellobiose (R02887, EC 3.2.1.21). Catalysed by beta-glucosidase: HCG48_10095.
* beta-D-Glucoside <=> D-Glucose. beta-D-Glucoside + H2O <=> D-Glucose + ROH (R03527, EC 3.2.1.21). Catalysed by beta-glucosidase: HCG48_10095.
* D-Glucuronolactone <=> D-Glucarate. D-Glucuronolactone + NAD+ + 2 H2O <=> D-Glucarate + NADH + H+ (R02957, EC 1.2.1.3). Catalysed by aldehyde dehydrogenase (NAD+): HCG48_01405.
* Indole-3-acetaldehyde <=> Indole-3-acetate. Indole-3-acetaldehyde + NAD+ + H2O <=> Indole-3-acetate + NADH + H+ (R02678, EC 1.2.1.3). Catalysed by aldehyde dehydrogenase (NAD+): HCG48_01405.
* (Indol-3-yl)acetamide <=> Indole-3-acetate. (Indol-3-yl)acetamide + H2O <=> Indole-3-acetate + Ammonia (R03096, EC 3.5.1.4). Catalysed by amidase: HCG48_07345.
* 3-Hydroxyanthranilate <=> Cinnavalininate. 2 3-Hydroxyanthranilate + 4 Oxygen <=> Cinnavalininate + 2 Superoxide + 2 Hydrogen peroxide + 2 H+ (R02670, EC 1.11.1.6). Catalysed by catalase: HCG48_21465.
* Nicotinate D-ribonucleotide <=> Nicotinate. Nicotinate D-ribonucleotide + Diphosphate + ADP + Orthophosphate <=> Nicotinate + 5-Phospho-alpha-D-ribose 1-diphosphate + ATP + H2O + H+ (R01724, EC 6.3.4.21). Catalysed by nicotinate phosphoribosyltransferase: HCG48_24315.
* Nicotinate D-ribonucleotide <=> Nicotinate D-ribonucleoside. Nicotinate D-ribonucleotide + H2O <=> Nicotinate D-ribonucleoside + Orthophosphate (R03346, EC 3.1.3.5). Catalysed by 5'/3'-nucleotidase: surE.
* NAD+ <=> NADP+. ATP + NAD+ <=> ADP + NADP+ (R00104, EC 2.7.1.23). Catalysed by NAD+ kinase: HCG48_12940, HCG48_16625.
* NAD+ <=> NADP+. NADPH + NAD+ + H+ <=> NADP+ + NADH + H+ (R13176, EC 7.1.1.1). Catalysed by proton-translocating NAD(P)+ transhydrogenase subunit alpha: HCG48_06995, HCG48_07000; proton-translocating NAD(P)+ transhydrogenase subunit beta: HCG48_06990.
* dGDP <=> dGTP. dGTP + Pyruvate <=> dGDP + Phosphoenolpyruvate (R01858, EC 2.7.1.40). Catalysed by pyruvate kinase: pyk.
* dGDP <=> dGMP. ATP + dGMP <=> ADP + dGDP (R02090, EC 2.7.4.8). Catalysed by guanylate kinase: gmk.
* dCDP <=> dCMP. ATP + dCMP <=> ADP + dCDP (R01665, EC 2.7.4.25). Catalysed by pantoate ligase / CMP/dCMP kinase: HCG48_19985.
* L-Alanine <=> Pyruvate. L-Alanine + NAD+ + H2O <=> Pyruvate + Ammonia + NADH + H+ (R00396, EC 1.4.1.1). Catalysed by alanine dehydrogenase: ald (HCG48_25245).
* L-Alanine <=> D-Alanine (R00401, EC 5.1.1.1). Catalysed by alanine racemase: HCG48_16465.
* 4-Guanidinobutanamide <=> 4-Guanidinobutanoate. 4-Guanidinobutanamide + H2O <=> 4-Guanidinobutanoate + Ammonia (R03180, EC 3.5.1.4). Catalysed by amidase: HCG48_07345.
* Indole <=> L-Tryptophan. L-Serine + Indole <=> L-Tryptophan + H2O (R00674, EC 4.2.1.20). Catalysed by tryptophan synthase alpha chain: trpA; tryptophan synthase beta chain: trpB.
* Pyridoxal phosphate <=> Pyridoxamine phosphate. Pyridoxamine phosphate + H2O + Oxygen <=> Pyridoxal phosphate + Ammonia + Hydrogen peroxide (R00277, EC 1.4.3.5). Catalysed by pyridoxamine 5'-phosphate oxidase: HCG48_12210.
* O-Phospho-L-serine <=> L-Cysteine. O-Phospho-L-serine + Hydrogen sulfide <=> L-Cysteine + Orthophosphate (R07274, EC 2.5.1.47). Catalysed by cysteine synthase: cysK.
* Thiamine <=> 5-(2-Hydroxyethyl)-4-methylthiazole + 4-Amino-5-hydroxymethyl-2-methylpyrimidine. Thiamine + H2O <=> 4-Amino-5-hydroxymethyl-2-methylpyrimidine + 5-(2-Hydroxyethyl)-4-methylthiazole + H+ (R02133, EC 3.5.99.2). Catalysed by thiaminase (transcriptional activator TenA): tenA (HCG48_22550).
* 4-Amino-5-aminomethyl-2-methylpyrimidine <=> 4-Amino-5-hydroxymethyl-2-methylpyrimidine. 4-Amino-5-aminomethyl-2-methylpyrimidine + H2O <=> 4-Amino-5-hydroxymethyl-2-methylpyrimidine + Ammonia (R09993, EC 3.5.99.2). Catalysed by thiaminase (transcriptional activator TenA): tenA.
* dTTP <=> dTMP. dTTP + H2O <=> dTMP + Diphosphate (R11323, EC 3.6.1.-). Catalysed by nucleoside triphosphate pyrophosphatase: HCG48_15095.
* Thymidine <=> dTMP. dTMP + H2O <=> Thymidine + Orthophosphate (R01569, EC 3.1.3.5). Catalysed by 5'/3'-nucleotidase: surE.
* 7,8-Diaminononanoate <=> 8-Amino-7-(carboxyamino)nonanoate. 7,8-Diaminononanoate + CO2 <=> 8-Amino-7-(carboxyamino)nonanoate (R12933, EC 6.3.3.3). Catalysed by dethiobiotin synthetase: bioD.
* Biotin <=> Biotinyl-5'-AMP. ATP + Biotin <=> Diphosphate + Biotinyl-5'-AMP (R01074, EC 6.3.4.15). Catalysed by BirA family transcriptional regulator, biotin operon repressor / biotin---[acetyl-CoA-carboxylase] ligase: HCG48_16060.
* Biotinyl-5'-AMP <=> Holo-[carboxylase]. Biotinyl-5'-AMP + Apo-[carboxylase] <=> AMP + Holo-[carboxylase] (R05145, EC 6.3.4.15). Catalysed by BirA family transcriptional regulator, biotin operon repressor / biotin---[acetyl-CoA-carboxylase] ligase: HCG48_16060.
* Urea <=> HCO3-. Urea + 2 H2O <=> HCO3- + 2 Ammonia (R13420, EC 3.5.1.5). Catalysed by urease subunit alpha: ureC (HCG48_12465); urease subunit beta: HCG48_12545; urease subunit gamma: HCG48_12550.
* Starch <=> Dextrin. Starch <=> Dextrin + Maltose (R02112, EC 3.2.1.133). Catalysed by cyclomaltodextrinase / maltogenic alpha-amylase / neopullulanase: HCG48_18510.
* Cyclomaltodextrin <=> Maltodextrin. Cyclomaltodextrin + H2O <=> Maltodextrin (R03122, EC 3.2.1.54). Catalysed by cyclomaltodextrinase / maltogenic alpha-amylase / neopullulanase: HCG48_18510.
* Maltodextrin <=> Maltose. Maltodextrin + H2O <=> Maltose (R11262, EC 3.2.1.133). Catalysed by cyclomaltodextrinase / maltogenic alpha-amylase / neopullulanase: HCG48_18510.
* Maltose <=> D-Glucose. Maltose + H2O <=> 2 D-Glucose (R00028, EC 3.2.1.20). Catalysed by alpha-glucosidase: HCG48_06780.
* Maltose <=> D-Glucose. Amylose + n D-Glucose <=> n Maltose (R05196, EC 2.4.1.25). Catalysed by 4-alpha-glucanotransferase: malQ.
* 4a-Hydroxytetrahydrobiopterin <=> Dihydrobiopterin. 4a-Hydroxytetrahydrobiopterin <=> Dihydrobiopterin + H2O (R04734, EC 4.2.1.96). Catalysed by 4a-hydroxytetrahydrobiopterin dehydratase: HCG48_13625, HCG48_15695.
* L-Ornithine <=> L-Proline. L-Ornithine <=> L-Proline + Ammonia (R00671, EC 4.3.1.12). Catalysed by arginine dihydrolase / ornithine cyclodeaminase: HCG48_06535.
* Naringenin <=> Naringenin 7-O-beta-D-glucoside. Naringenin 7-O-beta-D-glucoside + H2O <=> Naringenin + beta-D-Glucose (R13081, EC 3.2.1.21). Catalysed by beta-glucosidase: HCG48_10095.
* L-2,4-Diaminobutanoate <=> 1,3-Diaminopropane. L-2,4-Diaminobutanoate <=> 1,3-Diaminopropane + CO2 (R07650, EC 4.1.1.86). Catalysed by L-2,4-diaminobutyrate decarboxylase: HCG48_08095.
* (S)-4-Hydroxymandelonitrile <=> Dhurrin. Dhurrin + H2O <=> (S)-4-Hydroxymandelonitrile + beta-D-Glucose (R10035, EC 3.2.1.21). Catalysed by beta-glucosidase: HCG48_10095.
* Sphinganine <=> Sphinganine 1-phosphate. ATP + Sphinganine <=> ADP + Sphinganine 1-phosphate (R02976, EC 2.7.1.91). Catalysed by sphingosine kinase: HCG48_24885.
* N-Acylsphingosine <=> Glucosylceramide. Glucosylceramide + H2O <=> D-Glucose + N-Acylsphingosine (R01498, EC 3.2.1.45). Catalysed by non-lysosomal glucosylceramidase: HCG48_11905.
* Reduced FMN <=> Prenylated FMNH2. Dimethylallyl phosphate + Reduced FMN <=> Prenylated FMNH2 + Orthophosphate (R11225, EC 2.5.1.129). Catalysed by flavin prenyltransferase: HCG48_06655.
* S-(Hydroxymethyl)glutathione <=> S-Formylglutathione. S-(Hydroxymethyl)glutathione + NAD+ <=> S-Formylglutathione + NADH + H+ (R06983, EC 1.1.1.284). Catalysed by S-(hydroxymethyl)glutathione dehydrogenase / alcohol dehydrogenase: HCG48_14450.
* S-Formylglutathione <=> Formate. S-Formylglutathione + H2O <=> Formate + Glutathione (R00527, EC 3.1.2.12). Catalysed by S-formylglutathione hydrolase: fghA (HCG48_14455).
* Molybdoenzyme molybdenum cofactor <=> Guanylyl molybdenum cofactor. Molybdoenzyme molybdenum cofactor + GTP <=> Guanylyl molybdenum cofactor + Diphosphate (R11581, EC 2.7.7.77). Catalysed by molybdenum cofactor guanylyltransferase: HCG48_23705.
* 5-Oxoproline <=> L-Glutamate. ATP + 5-Oxoproline + 2 H2O <=> ADP + Orthophosphate + L-Glutamate (R00251, EC 3.5.2.9). Catalysed by 5-oxoprolinase (ATP-hydrolysing): HCG48_13320.
* Propanoate <=> Propanoyl-CoA. ATP + Propanoate + CoA <=> AMP + Diphosphate + Propanoyl-CoA (R00925, EC 6.2.1.1). Catalysed by acetyl-CoA synthetase: acs.
* Propanoate <=> Propanoyl phosphate. ATP + Propanoate <=> ADP + Propanoyl phosphate (R01353, EC 2.7.2.1). Catalysed by acetate kinase: HCG48_23105.
* D-Tagatose 6-phosphate <=> D-Tagatose 1,6-bisphosphate. D-Tagatose 6-phosphate + ATP <=> D-Tagatose 1,6-bisphosphate + ADP (R03236, EC 2.7.1.11). Catalysed by 6-phosphofructokinase 1: HCG48_15665; ATP-dependent phosphofructokinase / diphosphate-dependent phosphofructokinase: HCG48_15675.
* D-Tagatose 6-phosphate <=> D-Tagatose 1,6-bisphosphate. CTP + D-Tagatose 6-phosphate <=> CDP + D-Tagatose 1,6-bisphosphate (R03237, EC 2.7.1.11). Catalysed by 6-phosphofructokinase 1: HCG48_15665.
* D-Tagatose 6-phosphate <=> D-Tagatose 1,6-bisphosphate. UTP + D-Tagatose 6-phosphate <=> UDP + D-Tagatose 1,6-bisphosphate (R03238, EC 2.7.1.11). Catalysed by 6-phosphofructokinase 1: HCG48_15665.
